Histidine metabolism in Staphylococcus aureus M0478
Subsystem of AGORA2 Staphylococcus aureus M0478, a genome-scale metabolic model of Staphylococcus aureus M0478, version 2.01. It holds 17 reactions and 16 genes.

- ATP + 5-Phospho-alpha-D-ribose 1-diphosphate → Diphosphate + 1-(5-Phosphoribosyl)-ATP in the cytosol. ATP phosphoribosyltransferase (EC 2.4.2.17), encoded by 1157033.3.2524_2.peg.
- H2O + 1-(5-Phosphoribosyl)-ATP → H+ + Diphosphate + 1-(5-Phosphoribosyl)-AMP in the cytosol. phosphoribosyl-ATP pyrophosphatase (EC 3.6.1.31), encoded by 1157033.3.2516_5_4.peg.
- H2O + 1-(5-Phosphoribosyl)-AMP → 1-(5-Phosphoribosyl)-5-[(5-phosphoribosylamino)methylideneamino]imidazole-4-carboxamide in the cytosol. phosphoribosyl-AMP cyclohydrolase (EC 3.5.4.19), encoded by 1157033.3.2516_5_4.peg.
- 1-(5-Phosphoribosyl)-5-[(5-phosphoribosylamino)methylideneamino]imidazole-4-carboxamide ⇌ 5-[(5-phospho-1-deoxyribulos-1-ylamino)methylideneamino]-1-(5-phosphoribosyl)imidazole-4-carboxamide in the cytosol. 1-(5-phosphoribosyl)-5-[(5-phosphoribosylamino)methylideneamino)imidazole-4-carboxamide isomerase (EC 5.3.1.16), encoded by 1157033.3.2518_6.peg.
- L-glutamine + 5-[(5-phospho-1-deoxyribulos-1-ylamino)methylideneamino]-1-(5-phosphoribosyl)imidazole-4-carboxamide → 5-Amino-1-(5-Phospho-D-ribosyl)imidazole-4-carboxamide + D-erythro-1-(Imidazol-4-yl)glycerol 3-phosphate + L-glutamate + H+ in the cytosol. Imidazole-glycerol-3-phosphate synthase (EC 2.4.2.-), encoded by 1157033.3.2519_7.peg.
- D-erythro-1-(Imidazol-4-yl)glycerol 3-phosphate → H2O + 3-(Imidazol-4-yl)-2-oxopropyl phosphate in the cytosol. imidazoleglycerol-phosphate dehydratase (EC 4.2.1.19), encoded by 1157033.3.2520_8.peg.
- 2-Oxoglutarate + L-Histidinol phosphate ⇌ L-glutamate + 3-(Imidazol-4-yl)-2-oxopropyl phosphate in the cytosol. Histidinol-phosphate aminotransferase (EC 2.6.1.9), encoded by U19_RS16725 and U19_RS07055.
- H2O + L-Histidinol phosphate → L-Histidinol + phosphate in the cytosol. histidinol-phosphatase (EC 3.1.3.15), no gene assigned.
- H2O + L-Histidinol + 2 NAD+ → 3 H+ + L-histidine + 2 NADH in the cytosol. histidinol dehydrogenase (EC 1.1.1.23), encoded by 1157033.3.2522_15.peg.
- L-histidine → Ammonium + Urocanate in the cytosol. Histidase (EC 4.3.1.3), encoded by U19_RS16940.
- H2O + Urocanate → 4-Imidazolone-5-propanoate in the cytosol. Urocanase (EC 4.2.1.49), encoded by U19_RS15030.
- 4-Imidazolone-5-propanoate + H2O → N-Formimidoyl-L-glutamate + H+ in the cytosol. Imidazolonepropionase (EC 3.5.2.7), encoded by U19_RS15025.
- N-Formimidoyl-L-glutamate + H2O + H+ → Formamide + L-glutamate in the cytosol. formimidoylglutamase (EC 3.5.3.8), encoded by U19_RS15045.
- L-Histidinol + NAD+ ⇌ H+ + L-Histidinal + NADH in the cytosol. L-histidinol:NAD+ oxidoreductase, encoded by U19_RS16730.
- H2O + L-Histidinal + NAD+ → 2 H+ + L-histidine + NADH in the cytosol. L-histidinal:NAD+ oxidoreductase, encoded by U19_RS16730.
- H2O + imidazole-4-acetaldehyde + NAD+ → 2 H+ + imidazol-4-ylacetate + NADH in the cytosol. Imidazole Acetaldeyde Dehydrogenase (EC 1.2.1.3), encoded by U19_RS14000 or U19_RS13405.
- H2O + Indole-3-acetamide → indole-3-acetate + Ammonium in the cytosol. iad[c] amidohydrolase (EC 3.5.1.4), encoded by U19_RS13545.

Genes: 1157033.3.2524_2.peg, U19_RS15045, U19_RS16940, 1157033.3.2522_15.peg, U19_RS16730, U19_RS16725, U19_RS07055, 1157033.3.2519_7.peg, 1157033.3.2520_8.peg, U19_RS14000, U19_RS13405, U19_RS13545, U19_RS15025, 1157033.3.2516_5_4.peg, 1157033.3.2518_6.peg, U19_RS15030